EMBL GEMs Mycobacterium tuberculosis H37Rv: Cysteine Metabolism
Organism: Mycobacterium tuberculosis H37Rv
8 reactions and 15 genes.
The model file names no subsystems; reactions are grouped by the subsystem or pathway that their identifiers have in BiGG, VMH, KEGG or MetaCyc, so a group may be only a fragment of its pathway.

- Cys-Gly + H2O => L-Cysteine + Glycine in the cytosol. Alanyl aminopeptidase (cys-gly) (EC 3.4.13.18), encoded by pepB [NP_216729_1] or pepN [YP_177885_1].
- O-Acetyl-L-serine + Reduced thioredoxin + Thiosulfate <=> Acetate + L-Cysteine + H+ + Sulfite + Oxidized thioredoxin in the cytosol. Cysteine synthase  Thiosulfate (EC 2.5.1.47, 2.5.1.49, 4.2.99.8), no gene assigned.
- ATP + GTP + H2O + Sulfate => Adenosine 5'-phosphosulfate + GDP + Phosphate + Diphosphate in the cytosol. Sulfate adenyltransferase (EC 2.7.7.4), encoded by tuf [NP_215199_1] or (cysD [NP_215801_1] and Rv1286 [NP_215802_1]).
- Adenosine 5'-phosphosulfate + ATP => ADP + H+ + 3'-Phosphoadenylyl sulfate in the cytosol. Adenylyl-sulfate kinase (EC 2.7.1.25), encoded by cysD [NP_215801_1] and Rv1286 [NP_215802_1].
- 3'-Phosphoadenylyl sulfate + Reduced thioredoxin => 2 H+ + Adenosine 3',5'-bisphosphate + Sulfite + Oxidized thioredoxin in the cytosol. Phosphoadenylyl-sulfate reductase (thioredoxin) (EC 1.8.4.8), encoded by cysH [NP_216908_1] or trxC [NP_218431_1] or trxB1 [YP_177815_1].
- H2O + Adenosine 3',5'-bisphosphate => AMP + Phosphate in the cytosol. 3',5'-bisphosphate nucleotidase (EC 3.1.3.7), encoded by cysQ [NP_216647_1].
- Acetyl-CoA + L-Serine <=> O-Acetyl-L-serine + CoA in the cytosol. Serine O-acetyltransferase (EC 2.3.1.30), encoded by Rv1466 [NP_215982_1] or cysE [NP_216851_1].
- O-Acetyl-L-serine + Hydrogen sulfide => Acetate + L-Cysteine + H+ in the cytosol. Cysteine synthase (EC 2.5.1.65), encoded by cysM [NP_215852_1] or Rv3684 [NP_218201_3] or cysK2 [YP_177762_1] or cysK1 [YP_177868_1].

Genes: cysD, Rv1286, pepB, pepN, cysQ, cysM, Rv3684, cysK2, cysK1, cysH, trxC, trxB1, tuf, Rv1466, cysE